One subsystem of KBase model GCF_001484065.1, a genome-scale metabolic model of Pannonibacter phragmitetus: 17 reactions and 20 genes.
The model file names no subsystems; reactions are grouped by the subsystem or pathway that their identifiers have in BiGG, VMH, KEGG or MetaCyc, so a group may be only a fragment of its pathway.

reaction | equation | compartment | EC | gene rule | PMID
acetyl-CoA:L-serine O-acetyltransferase | Acetyl-CoA + L-Serine → CoA + O-Acetyl-L-serine | cytosol | 2.3.1.30 | APZ00_RS16300 | -
O3-acetyl-L-serine:hydrogen-sulfide 2-amino-2-carboxyethyltransferase | H2S + O-Acetyl-L-serine → Acetate + L-Cysteine | cytosol | 2.5.1.47, 2.5.1.65 | APZ00_RS20685 and APZ00_RS04730 | -
O-Acetyl-L-homoserine succinate-lyase (adding cysteine) | L-Cysteine + O-Acetyl-L-homoserine ⇌ Acetate + H+ + Cystathionine | cytosol | 2.5.1.48 | APZ00_RS16115 | -
L-Cysteine hydrogen-sulfide-lyase (deaminating; pyruvate-forming) | H2O + L-Cysteine → NH3 + Pyruvate + H+ + H2S | cytosol | 4.1.99.1, 4.4.1.1, 4.4.1.28 | APZ00_RS24575 and APZ00_RS20730 | -
O4-succinyl-L-homoserine:hydrogen sulfide S-(3-amino-3-carboxypropyl)transferase | H2S + O-Succinyl-L-homoserine → Succinate + Homocysteine | cytosol | 2.5.1.-, 2.5.1.48 | APZ00_RS21905 and APZ00_RS00390 | -
S-Adenosyl-L-methionine:L-homocysteine S-methyltransferase | S-Adenosyl-L-methionine + Homocysteine → S-Adenosyl-homocysteine + L-Methionine + H+ | cytosol | 2.1.1.10 | APZ00_RS12595 | -
S-Adenosyl-L-homocysteine hydrolase | H2O + S-Adenosyl-homocysteine ⇌ Homocysteine + Adenosine | cytosol | 3.3.1.1 | APZ00_RS05635 and APZ00_RS18295 | -
5-Methyltetrahydropteroyltri-L-glutamate:L-homocysteine S-methyltransferase | Homocysteine + 5-Methyltetrahydropteroyltri-L-glutamate ⇌ L-Methionine + Tetrahydropteroyltri-L-glutamate | cytosol | 2.1.1.14 | APZ00_RS23905 | -
ATP:L-methionine S-adenosyltransferase | H2O + ATP + L-Methionine → Phosphate + PPi + S-Adenosyl-L-methionine + H+ | cytosol | 2.5.1.6 | APZ00_RS05060 | -
L-methionine:oxidized-thioredoxin S-oxidoreductase | H2O + L-Methionine + trdox ⇌ L-Methionine S-oxide + trdrd | cytosol | 1.8.4.13, 1.8.4.14 | APZ00_RS08605 and APZ00_RS03640 | -
O-acetyl-L-homoserine acetate-lyase (L-homocysteine forming) | H2S2O3 + O-Acetyl-L-homoserine + trdrd → Acetate + H+ + Sulfite + Homocysteine + trdox | cytosol | - | APZ00_RS25320 and APZ00_RS21905 and APZ00_RS00390 | -
5-Methyltetrahydrofolate:L-homocysteine S-methyltransferase | Homocysteine + 5-Methyltetrahydrofolate ⇌ L-Methionine + Tetrahydrofolate | cytosol | 2.1.1.13 | APZ00_RS14215 | -
O-acetyl-L-homoserine:hydrogen sulfide S-(3-amino-3-carboxypropyl)transferase | H2S + O-Acetyl-L-homoserine → Acetate + Homocysteine | cytosol | 2.5.1.49, 4.2.99.10 | APZ00_RS25320 and APZ00_RS00390 and APZ00_RS21905 | -
S-methyl-5'-thioadenosine:phosphate S-methyl-5-thio-alpha-D-ribosyl-transferase | Phosphate + 5-Methylthioadenosine ⇌ Adenine + methylthioribose-1-phosphate | cytosol | 2.4.2.28 | APZ00_RS13390 | -
5-Methylthio-5-deoxy-D-ribose-1-phosphate ketol-isomerase | methylthioribose-1-phosphate ⇌ methylthioribulose-1-phosphate | cytosol | 5.3.1.23 | APZ00_RS13270 | -
O-Succinyl-L-homoserine succinate-lyase (deaminating; 2-oxobutanoate-forming) | H2O + O-Succinyl-L-homoserine → NH3 + Succinate + H+ + 2-Oxobutyrate | cytosol | 2.5.1.48, 4.3.1.- | APZ00_RS16115 | -
Acetyl-CoA:L-homoserine O-acetyltransferase | Acetyl-CoA + L-Homoserine → CoA + O-Acetyl-L-homoserine | cytosol | 2.3.1.31 | APZ00_RS07450 | -

Subsystem: Cysteine and methionine metabolism